EMBL GEMs Vibrio genomosp F6 str FF 238: Alanine and Aspartate Metabolism
Organism: Vibrio genomosp F6 str FF 238
9 reactions and 11 genes.
The model file names no subsystems; reactions are grouped by the subsystem or pathway that their identifiers have in BiGG, VMH, KEGG or MetaCyc, so a group may be only a fragment of its pathway.

1. Alanine racemase, EC 5.1.1.1
   L-Alanine ⇌ D-Alanine  (cytosol)
   Genes: WP_017051394.1

2. D-Amino acid dehydrogenase, EC 1.4.99.1
   D-Alanine + FAD + H2O → FADH2 + Ammonium + Pyruvate  (cytosol)
   Genes: WP_017053785.1

3. L-alanine transaminase, EC 2.6.1.2
   2-Oxoglutarate + L-Alanine ⇌ L-Glutamate + Pyruvate  (cytosol)
   Genes: WP_017051281.1 or WP_017053551.1

4. Aspartate transaminase, EC 2.6.1.1
   2-Oxoglutarate + L-Aspartate ⇌ L-Glutamate + Oxaloacetate  (cytosol)
   Genes: WP_017053453.1 or WP_017053942.1

5. Aspartate semialdehyde dehydrogenase  irreversible, EC 1.2.1.11
   4-Phospho-L-aspartate + H+ + NADPH → L-Aspartate 4-semialdehyde + NADP+ + Phosphate  (cytosol)
   Genes: WP_029203471.1

6. L-asparaginase, EC 3.5.1.38
   L-Asparagine + H2O → L-Aspartate + Ammonium  (periplasm)
   Genes: WP_017053091.1

7. L-asparaginase, EC 3.5.1.38
   L-Asparagine + H2O → L-Aspartate + Ammonium  (cytosol)
   Genes: WP_017053091.1 or WP_017053166.1

8. Asparagine synthase (glutamine-hydrolysing), EC 6.3.5.4
   L-Aspartate + ATP + L-Glutamine + H2O → AMP + L-Asparagine + L-Glutamate + H+ + Diphosphate  (cytosol)
   Genes: WP_017053265.1

9. L-aspartase, EC 4.3.1.1
   L-Aspartate → Fumarate + Ammonium  (cytosol)
   Genes: WP_017053361.1